B_wexlerae (DriesClose/Validation-PaRMMoSaHN): homocysteine and cysteine interconversion
Organism: an organism or community that the file does not name
24 reactions and 4 genes.

1. L-Cystine L-Cysteine-lyase (deaminating), EC 4.4.1.1, 4.2.1.15
   H2O + L-Cystine ⇌ Pyruvate + NH3 + Thiocysteine  (cytosol)
   Genes: KMAKEL_01360 or KMAKEL_02960 or KMAKEL_12675
   KEGG R02408; MetaNetX MNXR96943

2. Selenomethionine methanethiol-lyase (deaminating), EC 4.4.1.11
   H2O + Selenomethionine ⇌ NH3 + 2-Oxobutyrate + Methaneselenol  (cytosol)
   Genes: KMAKEL_01360 or KMAKEL_02960 or KMAKEL_12675
   KEGG R04770; MetaNetX MNXR109104

3. Selenocystathionine Lysteine-lyase (deaminating), EC 4.4.1.1, 4.2.1.15
   H2O + Selenocystathionine ⇌ NH3 + 2-Oxobutyrate + Selenocysteine  (cytosol)
   Genes: KMAKEL_01360 or KMAKEL_02960 or KMAKEL_12675
   KEGG R04930; MetaNetX MNXR104315

4. O-Acetylhomoserine succinate-lyase (adding cysteine), EC 2.5.1.48
   Selenocysteine + O-Acetylhomoserine ⇌ H+ + Acetate + Selenocystathionine  (cytosol)
   Genes: KMAKEL_01360 or KMAKEL_02960 or KMAKEL_12675

5. O-Acetyl-L-homoserine succinate-lyase (adding cysteine), EC 2.5.1.48
   O-Acetyl-L-homoserine + L-Cysteine ⇌ H+ + Acetate + Cystathionine  (cytosol)
   Genes: KMAKEL_01360 or KMAKEL_02960 or KMAKEL_12675

6. L-cystathionine cysteine-lyase (deaminating; 2-oxobutanoate-forming), EC 4.4.1.1, 4.2.1.15
   H2O + Cystathionine → NH3 + 2-Oxobutyrate + L-Cysteine  (cytosol)
   Genes: KMAKEL_01360 or KMAKEL_02960 or KMAKEL_12675

7. L-Cysteine hydrogen-sulfide-lyase (deaminating; pyruvate-forming), EC 4.4.1.1, 4.2.1.15
   H2O + L-Cysteine → H+ + Pyruvate + NH3 + H2S  (cytosol)
   Genes: KMAKEL_01360 or KMAKEL_02960 or KMAKEL_12675
   KEGG R00782; MetaNetX MNXR96994

8. L-serine hydro-lyase (adding hydrogen sulfide, L-cysteine-forming), EC 4.2.1.22, 4.2.1.21
   H+ + L-Serine + H2S ⇌ H2O + L-Cysteine  (cytosol)
   Genes: KMAKEL_12665
   KEGG R00891; MetaNetX MNXR96986

9. O-Succinyl-L-homoserine succinate-lyase (adding cysteine), EC 2.5.1.48
   H+ + Succinate + Cystathionine ⇌ L-Cysteine + O-Succinyl-L-homoserine  (cytosol)
   Genes: KMAKEL_01360 or KMAKEL_02960 or KMAKEL_12675
   KEGG R02508; MetaNetX MNXR107552

10. O-Succinyl-L-homoserine succinate-lyase (adding cysteine), EC 2.5.1.48
   L-Cysteine + O-Succinyl-L-homoserine ⇌ H+ + Succinate + (2R)-2-azaniumyl-4-{[(2R)-2-azaniumyl-2-carboxylatoethyl]sulfanyl}butanoate  (cytosol)
   Genes: KMAKEL_01360 or KMAKEL_02960 or KMAKEL_12675

11. O4-succinyl-L-homoserine:L-selenocysteine Se-(3-amino-3-carboxypropyl)transferase, EC 2.5.1.48
   Selenocysteine + O-Succinylhomoserine ⇌ H+ + Succinate + Selenocystathionine  (cytosol)
   Genes: KMAKEL_01360 or KMAKEL_02960 or KMAKEL_12675

12. O4-succinyl-L-homoserine:hydrogen sulfide S-(3-amino-3-carboxypropyl)transferase, EC 2.5.1.48
   H2S + O-Succinyl-L-homoserine ⇌ Succinate + Homocysteine  (cytosol)
   Genes: KMAKEL_01360 or KMAKEL_02960 or KMAKEL_12675
   KEGG R01288; MetaNetX MNXR104382

13. L-Serine hydro-lyase (adding homocysteine), EC 4.2.1.22, 4.2.1.21
   L-Serine + Homocysteine ⇌ H2O + Cystathionine  (cytosol)
   Genes: KMAKEL_12665
   KEGG R01289; MetaNetX MNXR106903

14. Cystathionine L-homocysteine-lyase (deaminating), EC 4.4.1.13, 4.4.1.6, 4.4.1.8
   H2O + Cystathionine → Pyruvate + NH3 + Homocysteine  (cytosol)
   Genes: KMAKEL_02960

15. L-serine hydro-lyase (adding homocysteine; L-cystathionine-forming), EC 4.2.1.22, 4.2.1.21
   L-Serine + Homocysteine ⇌ H2O + (2R)-2-azaniumyl-4-{[(2R)-2-azaniumyl-2-carboxylatoethyl]sulfanyl}butanoate  (cytosol)
   Genes: KMAKEL_12665

16. L-cystathionine L-homocysteine-lyase (deaminating; pyruvate-forming), EC 4.4.1.13, 4.4.1.6, 4.4.1.8
   H2O + (2R)-2-azaniumyl-4-{[(2R)-2-azaniumyl-2-carboxylatoethyl]sulfanyl}butanoate → Pyruvate + NH3 + Homocysteine  (cytosol)
   Genes: KMAKEL_02960

17. Selenocystathionine L-homocysteine-lyase (deaminating), EC 4.4.1.13, 4.4.1.6, 4.4.1.8
   H2O + Selenocystathionine → Pyruvate + NH3 + Selenohomocysteine  (cytosol)
   Genes: KMAKEL_02960
   KEGG R04941; MetaNetX MNXR104316

18. L-Serine hydro-lyase (adding homocysteine), EC 4.2.1.22, 4.2.1.21
   L-Serine + Selenohomocysteine ⇌ H2O + Selenocystathionine  (cytosol)
   Genes: KMAKEL_12665
   KEGG R04942; MetaNetX MNXR104317

19. O-phosphorylhomoserine:selenocysteine Se-(3-amino-3-carboxypropyl)transferase, EC 2.5.1.48
   Selenocysteine + O-Phosphorylhomoserine ⇌ Phosphate + H+ + Selenocystathionine  (cytosol)
   Genes: KMAKEL_01360 or KMAKEL_02960 or KMAKEL_12675
   KEGG R04944; MetaNetX MNXR109239

20. O-succinylhomoserine lyase (methanethiol), EC 2.5.1.48
   MTTL + O-Succinyl-L-homoserine → H+ + L-Methionine + Succinate  (cytosol)
   Genes: KMAKEL_01360 or KMAKEL_02960 or KMAKEL_12675

21. O-phosphorylhomoserine:selenocysteine Se-(3-amino-3-carboxypropyl)transferase, EC 2.5.1.48
   O-Phospho-L-homoserine + Selenocysteine → Phosphate + Selenocystathionine  (cytosol)
   Genes: KMAKEL_01360 or KMAKEL_02960 or KMAKEL_12675

22. S-Alkyl-L-cysteine alkylthiol-lyase (deaminating), EC 4.4.1.13, 4.4.1.6, 4.4.1.8
   H2O + H+ + S-Alkyl-L-cysteine → Pyruvate + NH3 + Alkyl thiol  (cytosol)
   Genes: KMAKEL_02960
   KEGG R02953; MetaNetX MNXR107849

23. RS-CH2-CH(NH3+)COO- thiol-lyase (deaminating), EC 4.4.1.13, 4.4.1.6, 4.4.1.8
   H2O + H+ + S-Aryl-L-cysteine → Pyruvate + NH3 + RSH  (cytosol)
   Genes: KMAKEL_02960
   KEGG R03528; MetaNetX MNXR108231

24. 2-Aminobut-2-enoate aminohydrolase (spontaneous), EC 4.4.1.2
   H2O + 2-Aminobut-2-enoate → NH3 + 2-Oxobutyrate  (cytosol)
   Genes: KMAKEL_01360 or KMAKEL_02960 or KMAKEL_12675
   KEGG R08637; MetaNetX MNXR112157

Genes: KMAKEL_01360, KMAKEL_02960, KMAKEL_12675, KMAKEL_12665